A KEGG organism pathway
Organism: Anaplasma phagocytophilum Dog2 (Prokaryotes > Bacteria > Alphaproteobacteria > Anaplasma)
The steps and any description are KEGG's general ones. This genome's genes are matched to them by orthology.

Reactions:
1-Acyl-sn-glycerol 3-phosphate => Phosphatidate. Phosphatidate + CoA <=> 1-Acyl-sn-glycerol 3-phosphate + Acyl-CoA (R02241, EC 2.3.1.51). Catalysed by 1-acyl-sn-glycerol-3-phosphate acyltransferase: YYY_06430.
Acyl phosphate + sn-Glycerol 3-phosphate => 1-Acyl-sn-glycerol 3-phosphate. Acyl phosphate + sn-Glycerol 3-phosphate <=> 1-Acyl-sn-glycerol 3-phosphate + Orthophosphate (R12241, EC 2.3.1.275). Catalysed by acyl phosphate:glycerol-3-phosphate acyltransferase: YYY_00085.
Acyl-[acyl-carrier protein] => Acyl phosphate. Acyl-[acyl-carrier protein] + Orthophosphate <=> Acyl phosphate + Acyl-carrier protein (R12240, EC 2.3.1.274). Catalysed by phosphate acyltransferase: YYY_01525.

Name of this pathway: Glycerolipid metabolism - Anaplasma phagocytophilum Dog2
KEGG pathway apd00561
Class: Metabolism > Lipid metabolism
